Chloroalkane and chloroalkene degradation - Escherichia coli O18:K1:H7 IHE3034 (ExPEC)
KEGG pathway eih00625
Organism: Escherichia coli O18:K1:H7 IHE3034 (ExPEC) (Prokaryotes > Bacteria > Enterobacteria > Escherichia)
The steps and any description are KEGG's general ones. This genome's genes are matched to them by orthology.
Class: Metabolism > Xenobiotics biodegradation and metabolism

## Reactions
- trans-3-Chloro-2-propene-1-ol => trans-3-Chloroallyl aldehyde. trans-3-Chloro-2-propene-1-ol + NAD+ <=> trans-3-Chloroallyl aldehyde + NADH + H+ (R05233, EC 1.1.1.1). Catalysed by S-(hydroxymethyl)glutathione dehydrogenase / alcohol dehydrogenase: adhC (ECOK1_0340); acetaldehyde dehydrogenase / alcohol dehydrogenase: adhE (ECOK1_1395); alcohol dehydrogenase, propanol-preferring: ECOK1_1635; alcohol dehydrogenase: adhB (ECOK1_4034).
- cis-3-Chloro-2-propene-1-ol => cis-3-Chloroallyl aldehyde. cis-3-Chloro-2-propene-1-ol + NAD+ <=> cis-3-Chloroallyl aldehyde + NADH + H+ (R05234, EC 1.1.1.1). Catalysed by S-(hydroxymethyl)glutathione dehydrogenase / alcohol dehydrogenase: adhC; acetaldehyde dehydrogenase / alcohol dehydrogenase: adhE; alcohol dehydrogenase, propanol-preferring: ECOK1_1635; alcohol dehydrogenase: adhB.
